SRR9220208.asm1 (Gibbons-Lab/2021_microbiome_course_data), a genome-scale metabolic model of an organism or community that the file does not name: subsystems with one or two reactions
The model file names no subsystems; reactions are grouped by the subsystem or pathway that their identifiers have in BiGG, VMH, KEGG or MetaCyc, so a group may be only a fragment of its pathway.

1 2 Propanediol Catabolism
- (R)-Propane-1,2-diol -> H2O + Propanal in the cytosol. R Propane 1 2 diol dehydratase, no gene assigned.

Alternate Carbon
- H+ + L-Lactaldehyde + NADPH <-> 1,3-Propanediol + NADP+ in the cytosol. 1,3-propanediol dehydrogenase, encoded by k141_12_6.

Pantothenate and CoA biosynthesis
- 2-Dehydropantoate <-> 3-Methyl-2-oxobutanoate + Formaldehyde in the cytosol. 2-dehydropantoate formaldehyde-lyase (3-methyl-2-oxobutanoate-forming) (EC 2.1.2.11, 4.1.2.12), no gene assigned.

Benzoate degradation
- CoA + 3-Oxoadipyl-CoA -> Acetyl-CoA + Succinyl-CoA in the cytosol. 3-oxoadipyl-CoA thiolase (EC 2.3.1.16, 2.3.1.174), no gene assigned.
- 4-Carboxymuconolactone + H+ -> 5-Oxo-4,5-dihydrofuran-2-acetate + CO2 in the cytosol. 4 carboxymuconolactone decarboxylase (EC 4.1.1.44), encoded by k141_12_11.

Aromatic Acid Breakdown
- 4-Hydroxyphenylacetaldehyde + H2O + NAD+ <-> 4-Hydroxyphenylacetate + 2 H+ + NADH in the cytosol. Aldehyde dehydrogenase  4 hydroxyphenylacetaldehyde  NAD (EC 1.2.1.53), encoded by k141_12_103.

Cofactor and Prosthetic Group Biosynthesis, Thiamine Metabolism
- 4-Hydroxy-benzyl alcohol + NAD+ <-> 4-Hydroxybenzaldehyde + H+ + NADH in the cytosol. 4 hydroxy benzyl alcohol dehydrogenase, no gene assigned.

Aminosugars metabolism
- N-Acetyl-D-glucosamine 6-phosphate <-> N-Acetyl-D-glucosamine 1-phosphate in the cytosol. Phosphoacetylglucosamine mutase (EC 5.4.2.3), encoded by k141_69_65.

Riboflavin metabolism
- FMN C17H19N4O9P + H2O -> Phosphate + Riboflavin C17H20N4O6 in the cytosol. Acid phosphatase (FMN) (EC 3.1.3.102, 3.1.3.2), encoded by k141_24_61 or k141_87_11 or k141_91_85.

Alternate Carbon, Butanediol Metabolism
- R Acetoin + CoA + NAD+ -> Acetaldehyde + Acetyl-CoA + H+ + NADH in the cytosol. Acetoin dehydrogenase, encoded by k141_82_118.

Vitamins & Cofactor Biosynthesis
- Adenosyl cobinamide + H2O <-> Adenosyl-cobyric acid + 1-Aminopropan-2-ol in the cytosol. MNXR85327 (EC 3.5.1.90), no gene assigned.

aminophosphonate metabolism
- 2-Aminoethylphosphonate + Pyruvate -> Phosphonoacetaldehyde + L-Alanine + H+ in the cytosol. 2 aminoethylphosphonate pyruvate transaminase (EC 2.6.1.37), no gene assigned.

Phosphonate and phosphinate metabolism
- 2-Aminoethylphosphonate + Pyruvate <-> L-Alanine + Phosphonoacetaldehyde + H+ in the cytosol. 2 aminoethylphosphonate pyruvate transaminase, no gene assigned.
- H2O + Phosphonoacetaldehyde -> Acetaldehyde + Phosphate in the cytosol. Phosphonoacetaldehyde hydrolase, encoded by k141_91_61.

Thiamine metabolism
- 5-amino-1-(5-phospho-D-ribosyl)imidazole + 2 H+ -> 4-Amino-5-hydroxymethyl-2-methylpyrimidine + Glycolaldehyde + Phosphate in the cytosol. 4 amino 5 hydroxymethyl 2 methylpyrimidine synthetase, encoded by k141_82_186.
- H2O + Thiamin monophosphate -> Phosphate + Thiamin in the cytosol. Thiamin phosphatase (EC 3.1.3.2), no gene assigned.

Coenzymes and prosthetic groups
- 5-amino-1-(5-phospho-D-ribosyl)imidazole + H2O -> 4-Amino-5-hydroxymethyl-2-methylpyrimidine + Glycolaldehyde + 0.5 O2 + Phosphate in the cytosol. 4 amino 5 hydroxymethyl 2 methylpyrimidine synthetase, encoded by k141_82_186.

Amino acid metabolism: Cysteine and Methionine metabolism
- O Acetyl L homoserine + Hydrogen sulfide -> Acetate + L-Homocysteine + H+ in the cytosol. O-aceytlhomoserine thiol lyase, encoded by k141_91_79.

IMP Biosynthesis
- 5-amino-1-(5-phospho-D-ribosyl)imidazole + CO2 <-> 5-amino-1-(5-phospho-D-ribosyl)imidazole-4-carboxylate + H+ in the cytosol. Phosphoribosylaminoimidazole carboxylase (EC 4.1.1.21), encoded by k141_44_16.

Glycerolipid metabolism
- D-Glyceraldehyde + H+ + NADPH <-> Glycerol + NADP+ in the cytosol. Alcohol dehydrogenase  glycerol  NADP (EC 1.1.1.2, 1.1.1.21, 1.1.1.372, 1.1.1.72), encoded by k141_12_8 or k141_56_157 or k141_57_2.
- D-Glyceraldehyde + H2O + NAD+ -> (R)-Glycerate + 2 H+ + NADH in the cytosol. D-Glyceraldehyde dehydrogenase (EC 1.2.1.3), encoded by k141_12_103.

Tryptophan metabolism
- H2O + Indole 3 acetaldehyde + NAD+ -> 2 H+ + Indole 3 acetate + NADH in the cytosol. Aldehyde dehydrogenase (indole-3-acetaldehyde, NAD) (EC 1.2.1.3), encoded by k141_12_103.
- 2-Oxoglutarate + L-Tryptophan <-> L-Glutamate + Indolepyruvate in the cytosol. Tryptophan transaminase (EC 2.6.1.27), encoded by k141_12_94 or k141_6_3 or k141_75_15.

Lysine degradation
- H2O + (S)-Methylmalonate semialdehyde + NAD+ <-> 2 H+ + Methylmalonate + NADH in the cytosol. ALDH_1, no gene assigned.

Other Amino Acid Metabolism
- Acetamide + H2O -> Acetate + Ammonium in the cytosol. Amidase (EC 3.5.1.4), encoded by k141_69_52.
- Choline + NAD+ -> Betaine aldehyde + H+ + NADH in the cytosol. Choline dehydrogenase (EC 1.1.1.1), encoded by k141_56_157 or k141_57_2.

Cofactor and Prosthetic Group Biosynthesis, Pantothenate and CoA Biosynthesis
- ATP + H+ + Pantetheine 4'-phosphate -> Dephospho-CoA + Diphosphate in the cytosol. ATP:pantetheine-4'-phosphate adenylyltransferase (EC 2.7.7.3), encoded by k141_82_65.

Pentose and glucuronate interconversions
- L-Arabinose + H+ + NADPH -> L Arabinitol + NADP+ in the cytosol. Arabinose reductase (EC 1.1.1.2, 1.1.1.21), encoded by k141_12_7 or k141_12_8.
- ATP + D-Ribulose -> ADP + H+ + D-Ribulose 5-phosphate in the cytosol. D-ribulokinase (D-ribulose) (EC 2.7.1.16, 2.7.1.47), no gene assigned.

Phenylalanine, tyrosine and tryptophan biosynthesis
- L-Arogenate + NAD+ -> CO2 + H+ + NADH + L-Tyrosine in the cytosol. ARNO, encoded by k141_47_48.
- L-Arogenate -> CO2 + H2O + L-Phenylalanine in the cytosol. L-Arogenate hydro-lyase (EC 4.2.1.51, 4.2.1.91), encoded by k141_47_52.

Cellulose Metabolism
- Cellulose (n=6 repeating units) + 2 H2O -> 3 Cellobiose in the cytosol. Celluase, no gene assigned.

Other function
- Choline + FAD -> Betaine aldehyde + FADH2 in the cytosol. Choline dehydrogenase  FAD dependent (EC 1.1.99.1), encoded by k141_57_2.

Carbon metabolism
- Carbon monoxide + 2 Oxidized ferredoxin + H2O <-> CO2 + 2 Reduced ferredoxin + 2 H+ in the cytosol. MNXR26399, encoded by k141_82_126.

Membrane bioenergetics
- 2 H+ [cytosol] + Menaquinol 7 [cytosol] + 0.5 O2 [cytosol] -> H2O [cytosol] + 2 H+ [extracellular space] + Menaquinone 7 [cytosol]. Menaquinol oxidase  71 protons, encoded by k141_24_24.
- FMN C17H19N4O9P + H+ + NADPH -> Flavin mononucleotide reduced C17H21N4O9P + NADP+ in the cytosol. FMN reductase  NADPH dependent, no gene assigned.

Alternate Carbon and Nitrogen source, D Amino acids Metabolism
- FAD + H2O + D-Methionine -> 2-keto-4-methylthiobutyrate + FADH2 + Ammonium in the cytosol. D Amino acid dehydrogenase  D met, no gene assigned.

Methane metabolism
- Formate + NAD+ -> CO2 + NADH in the cytosol. Formate dehydrogenase (EC 1.2.1.2), encoded by k141_82_133 or k141_82_139 or k141_82_146.

Phosphate and sulfur
- Flavin mononucleotide reduced C17H21N4O9P + Hexanesulfonate + O2 -> FMN C17H19N4O9P + H2O + H+ + Hexanal + Sulfite in the cytosol. FMN dependent monooxygenase  hexanesulfonate, no gene assigned.
- Flavin mononucleotide reduced C17H21N4O9P + O2 + Taurine -> Aminoacetaldehyde C2H5NO + FMN C17H19N4O9P + H2O + H+ + Sulfite in the cytosol. FMN dependent monooxygenase  taurine, no gene assigned.

One carbon pool by folate
- N1-(5-Phospho-D-ribosyl)glycinamide + H2O + 5,10-Methenyltetrahydrofolate -> N2-Formyl-N1-(5-phospho-D-ribosyl)glycinamide + 2 H+ + 5,6,7,8-Tetrahydrofolate in the cytosol. FGFT_1, encoded by k141_44_10.

Cholesterol metabolism
- Farnesyl diphosphate + Isopentenyl diphosphate -> Geranylgeranyl diphosphate + Diphosphate in the cytosol. Farnesyltranstransferase (EC 2.5.1.29), encoded by k141_27_4 or k141_47_7.

Putative Transporters
- 4-Aminobutanoate [cytosol] + L-Glutamate [extracellular space] <-> 4-Aminobutanoate [extracellular space] + L-Glutamate [cytosol]. 4-aminobutyrate/glutamate antiport, encoded by k141_68_14.

Glyoxylate Metabolism
- ATP + (R)-Glycerate -> 3-Phospho-D-glycerate + ADP + H+ in the cytosol. Glycerate kinase (EC 2.7.1.31), encoded by k141_24_31.

Alternate Carbon and Nitrogen source, Dipeptide Metabolism
- Glycylglycine + H2O -> 2 Glycine in the cytosol. Hydrolysis of glycylycine for uptake, no gene assigned.

Lipids
- 3-Hydroxy-2-methylpropanoate + NAD+ -> H+ + S Methylmalonate semialdehyde + NADH in the cytosol. 3 hydroxyacyl CoA dehydrogenase, no gene assigned.
- Acetyl-CoA + 17 H+ + 6 Malonyl CoA + 12 NADPH -> 6 CO2 + 7 CoA + 5 H2O + 12 NADP+ + Tetradecanoate (n-C14:0) in the cytosol. B-ketoacyl synthetase (n-C14:0) (EC 2.3.1.41), encoded by (k141_16_38 and k141_16_39 and k141_16_40 and k141_16_43) or (k141_16_36 and k141_16_38 and k141_16_39 and k141_16_40 and k141_16_43).

Teichoic acid biosynthesis
- All trans Hexaprenyl diphosphate + Isopentenyl diphosphate -> All-trans-Heptaprenyl diphosphate + Diphosphate in the cytosol. Trans-hexaprenyltranstransferase (EC 2.5.1.-), encoded by k141_27_4.

Sulfite metabolism
- Mercaptopyruvate + Sulfite -> Pyruvate + Thiosulfate in the cytosol. 3-Mercaptopyruvate:Cyanide Sulfurtransferase, no gene assigned.

Citrate cycle (TCA cycle)
- Isocitrate + NAD+ <-> 2-Oxoglutarate + CO2 + NADH in the cytosol. Isocitrate dehydrogenase (NAD) (EC 1.1.1.286, 1.1.1.41), encoded by k141_37_20.

Stickland Reaction
- (S)-3-Methyl-2-oxopentanoate + L-Glutamate <-> 2-Oxoglutarate + L-Isoleucine in the cytosol. Branched-chain-amino-acid transaminase, encoded by k141_24_28.

Fatty acid elongation
- Acetyl-CoA + 20 H+ + 7 Malonyl CoA + 14 NADPH -> 7 CO2 + 8 CoA + 6 H2O + Hexadecanoate (n-C16:0) + 14 NADP+ in the cytosol. B-ketoacyl synthetase (palmitate, n-C16:0) (EC 2.3.1.41, 2.3.1.85), encoded by k141_16_38 or (k141_16_38 and k141_16_39 and k141_16_40) or (k141_16_36 and k141_16_38 and k141_16_39 and k141_16_40 and k141_16_43).

Propanoate metabolism
- CoA + (S)-Methylmalonate semialdehyde + NAD+ -> CO2 + NADH + Propanoyl-CoA in the cytosol. (S)-Methylmalonate semialdehyde:NAD+ oxidoreductase (CoA-propanoylating) (EC 1.2.1.27), no gene assigned.

Cofactor biosynthesis: Folate biosynthesis
- 2 H+ + 5,10-Methylenetetrahydrofolate + NADPH -> 5-Methyltetrahydrofolate + NADP+ in the cytosol. 5, 10 methylenetetrahydrofolate reductase NADPH (EC 1.5.1.20), encoded by k141_69_74.

NAD Metabolism
- ATP + Deamino-NAD+ + L-Glutamine + H2O -> AMP + L-Glutamate + H+ + NAD+ + Diphosphate in the cytosol. Nicotinate-mononucleotide adenylyltransferase (EC 6.3.5.1), encoded by k141_91_47.

Nitrite metabolism
- Reduced ferredoxin + 2 H+ + Nitrate -> Oxidized ferredoxin + H2O + Nitrite in the cytosol. NAR_syn_2, encoded by k141_82_146.

beta-Alanine metabolism
- L-Carnosine + H2O -> Beta-Alanine + L-Histidine in the cytosol. Nalpha-(beta-alanyl)-L-histidine hydrolase IR, encoded by k141_75_51.
- Beta-Alanine + Pyruvate <-> L-Alanine + Malonate semialdehyde in the cytosol. B alanine pyruvate aminotransferase (EC 2.6.1.18), no gene assigned.

Respiratory chain
- 3 H+ [cytosol] + Menaquinone 6 [cytosol] + NADPH [cytosol] -> 2 H+ [extracellular space] + Menaquinol 6 [cytosol] + NADP+ [cytosol]. NDH 1, encoded by k141_15_12 and k141_50_18 and k141_50_20 and k141_82_142.

Other
- H+ + Ammonia <-> Ammonium in the cytosol. Ammomnium proton dissociation, spontaneous (no gene).

Biomass and maintenance functions
- ATP + H2O -> ADP + H+ + Phosphate in the cytosol. Nucleoside-triphosphatase (ATP) (EC 3.6.1.15, 3.6.1.3, 3.6.1.5, 3.6.1.8, 3.6.3.1, 3.6.3.10, 3.6.3.11, 3.6.3.12, 3.6.3.14, 3.6.3.15, 3.6.3.16, 3.6.3.17, 3.6.3.18, 3.6.3.19, 3.6.3.2, 3.6.3.20, 3.6.3.21, 3.6.3.22, 3.6.3.23, 3.6.3.24, 3.6.3.25, 3.6.3.26, 3.6.3.27, 3.6.3.28, 3.6.3.29, 3.6.3.3, 3.6.3.30, 3.6.3.31, 3.6.3.32, 3.6.3.33, 3.6.3.34, 3.6.3.35, 3.6.3.36, 3.6.3.37, 3.6.3.38, 3.6.3.39, 3.6.3.4, 3.6.3.40, 3.6.3.41, 3.6.3.42, 3.6.3.43, 3.6.3.44, 3.6.3.46, 3.6.3.47, 3.6.3.48, 3.6.3.49, 3.6.3.5, 3.6.3.50, 3.6.3.51, 3.6.3.52, 3.6.3.53, 3.6.3.54, 3.6.3.6, 3.6.3.7, 3.6.3.8, 3.6.3.9, 3.6.4.1, 3.6.4.10, 3.6.4.11, 3.6.4.12, 3.6.4.13, 3.6.4.2, 3.6.4.3, 3.6.4.4, 3.6.4.5, 3.6.4.6, 3.6.4.7, 3.6.4.8, 3.6.4.9), encoded by k141_77_4 or k141_88_20.
- ATP + H2O -> ADP + H+ + Phosphate in the cytosol. ATP maintenance requirement (EC 3.6.1.15, 3.6.1.3, 3.6.1.5), no gene assigned.

Ubiquinone and other terpenoid-quinone biosynthesis
- All-trans-Heptaprenyl diphosphate + Isopentenyl diphosphate -> All-trans-Octaprenyl diphosphate + Diphosphate in the cytosol. R05611, no gene assigned.

ORN transport
- ATP [cytosol] + H2O [cytosol] + Ornithine [extracellular space] -> ADP [cytosol] + H+ [cytosol] + Ornithine [cytosol] + Phosphate [cytosol]. Ornithine transport via ABC system (EC 3.6.3.21), encoded by k141_91_72.

Porphyrin and chlorophyll metabolism
- Dihydrosirohydrochlorin + NADP+ -> H+ + NADPH + Sirohydrochlorin in the cytosol. PC2DHG, encoded by k141_82_2.

Phenylalanine metabolism
- H2O + O2 + Phenethylamine -> Hydrogen peroxide + Ammonium + Phenylacetaldehyde in the cytosol. Phenethylamine oxidase (EC 1.4.3.21, 1.4.3.22, 1.4.3.4, 1.4.3.6), no gene assigned.

Aromatic Compounds Degradation, Phenylacetyl CoA Catabolom
- H2O + Phenethylamine + Pyrroloquinoline-quinone -> Ammonium + Phenylacetaldehyde + Reduced pyrroloquinoline-quinone in the periplasm. Phenethylamine pqq  oxidoreductase  deaminating, encoded by k141_29_32.

Pyruvate metabolism/TCA Reactions
- Bicarbonate + Phosphoenolpyruvate -> Oxaloacetate + Phosphate in the cytosol. Phosphoenolpyruvate carboxylase, encoded by k141_71_4.

Phosphonate and phosphate metabolism
- Phosphonoacetaldehyde + H2O + H+ + NAD+ -> NADH + Phosphonoacetate in the cytosol. PHHL2, encoded by k141_12_103.
- H2O + Phosphonoacetate <-> Acetate + 3 H+ + Phosphate in the cytosol. PHHL, no gene assigned.

Inorganic polyphosphates metabolism
- 47 GDP + Polyphosphate 50 -> 47 GTP + Inorganic triphosphate in the cytosol. Polyphosphate utilization  GDP dependent, encoded by k141_91_2.
- 47 ATP + Inorganic triphosphate <-> 47 ADP + Polyphosphate 50 in the cytosol. Polyphosphate kinase  PolyP synthesis, encoded by k141_91_2.

CoA Biosynthesis
- D-4'-Phosphopantothenate + ATP + L-Cysteine -> N-((R)-4-Phosphopantothenoyl)-L-cysteine + AMP + H+ + Diphosphate in the cytosol. 4'-Phosphopantothenate:L-cysteine ligase (EC 6.3.2.5), encoded by k141_56_92.

Translation
- Alpha-D-Ribose 5-phosphate + Uracil -> H2O + Pseudouridine 5 phosphate in the cytosol. Pseudouridylate synthase, encoded by k141_82_42.

Vitamin B6 metabolism
- H+ + NADPH + Pyridoxal -> NADP+ + Pyridoxine in the cytosol. Pyridoxine:NADP+ 4-oxidoreductase (EC 1.1.1.65), no gene assigned.

Raffinose Metabolism
- H2O + Raffinose -> D-Fructose + Melibiose in the cytosol. Raffinose hydrolyzing enzyme (EC 3.2.1.26), no gene assigned.

MAL transport
- L-Malate [cytosol] + Succinate [extracellular space] <-> L-Malate [extracellular space] + Succinate [cytosol]. SUCMALt, no gene assigned.

Aminosugar metabolism
- H2O + UDP-N-acetyl-D-glucosamine <-> N-Acetyl-D-mannosamine + H+ + UDP in the cytosol. UDP-N-acetyl-D-glucosamine 2-epimerase (Hydrolysis) (EC 3.2.1.183, 5.1.3.14, 5.1.3.7), encoded by k141_52_7.
- UDP-N-acetyl-D-glucosamine <-> UDP-N-acetyl-D-galactosamine in the cytosol. UDP-N-acetylglucosamine 4-epimerase (EC 5.1.3.2, 5.1.3.7), encoded by k141_90_3.

Amino sugar and nucleotide sugar metabolism
- H+ + NADH + UDP-N-acetyl-3-O-(1-carboxyvinyl)-D-glucosamine -> NAD+ + UDP-N-acetylmuramate in the cytosol. UAGHD, encoded by k141_21_36.

Peptidoglycan Metabolism
- Undecaprenyl-diphospho-N-acetylmuramoyl-L-alanyl-gamma-D-glutamyl-L-lysyl-D-alanyl-D-alanine + UDP-N-acetyl-D-glucosamine -> H+ + Undecaprenyl-diphospho-N-acetylmuramoyl-(N-acetylglucosamine)-L-alanyl-gamma-D-glutamyl-L-lysyl-D-alanyl-D-alanine + UDP in the cytosol. UDP-N-acetylglucosamine-N-acetylmuramyl-(pentapeptide)pyrophosphoryl-undecaprenol N-acetylglucosamine transferase (EC 2.4.1.227), encoded by k141_38_1.